Pathway: Lysosome - Burkholderia sp. THE68
KEGG pathway burt04142
Organism: Burkholderia sp. THE68 (Prokaryotes > Bacteria > Betaproteobacteria > Burkholderia)
Genes are placed on KEGG's reference pathway by orthology. The organism may not use every step.
Only part of this genome's gene assignments is listed here.
Class: Cellular Processes > Transport and catabolism

Lysosomes are membrane-delimited organelles in animal cells serving as the cell's main digestive compartment to which all sorts of macromolecules are delivered for degradation. They contain more than 40 hydrolases in an acidic environment (pH of about 5). After synthesis in the ER, lysosomal enzymes are decorated with mannose-6-phosphate residues, which are recognized by mannose-6-phosphate receptors in the trans-Golgi network. They are packaged into clathrin-coated vesicles and are transported to late endosomes. Substances for digestion are acquired by the lysosomes via a series of processes including endocytosis, phagocytosis, and autophagy.

Genes:
  BTHE68_12340: chitobiase [K12373; EC 3.2.1.52]
